# Pantothenate and CoA biosynthesis - Leifsonia sp. ZF2019
KEGG pathway leiz00770
Organism: Leifsonia sp. ZF2019 (Prokaryotes > Bacteria > Actinomycetota > Leifsonia)
Derived from the reference map by orthology, which does not show that the pathway is active here.
Only part of this genome's gene assignments is listed here.
Class: Metabolism > Metabolism of cofactors and vitamins

## Reactions
* 3-Methyl-2-oxobutanoic acid => 2-Dehydropantoate. 5,10-Methylenetetrahydrofolate + 3-Methyl-2-oxobutanoic acid + H2O <=> Tetrahydrofolate + 2-Dehydropantoate (R01226, EC 2.1.2.11). Catalysed by 3-methyl-2-oxobutanoate hydroxymethyltransferase: panB (IT072_12155).
* Pantetheine 4'-phosphate <=> Dephospho-CoA. ATP + Pantetheine 4'-phosphate <=> Diphosphate + Dephospho-CoA (R03035, EC 2.7.7.3). Catalysed by pantetheine-phosphate adenylyltransferase: coaD (IT072_09055).
* (R)-Pantoate + beta-Alanine => Pantothenate. ATP + (R)-Pantoate + beta-Alanine <=> AMP + Diphosphate + Pantothenate (R02473, EC 6.3.2.1). Catalysed by pantoate--beta-alanine ligase: IT072_16840.
* Pyruvate => (S)-2-Acetolactate. (S)-2-Acetolactate + CO2 <=> 2 Pyruvate (R00226, EC 2.2.1.6). Catalysed by acetolactate synthase I/II/III large subunit: IT072_08545; acetolactate synthase I/III small subunit: ilvN (IT072_08550).
* (S)-2-Acetolactate => (R)-2,3-Dihydroxy-3-methylbutanoate. (R)-2,3-Dihydroxy-3-methylbutanoate + NADP+ <=> (S)-2-Acetolactate + NADPH + H+ (R04439, EC 1.1.1.86). Catalysed by ketol-acid reductoisomerase: ilvC (IT072_08555).
* (R)-2,3-Dihydroxy-3-methylbutanoate => 3-Methyl-2-oxobutanoic acid. (R)-2,3-Dihydroxy-3-methylbutanoate <=> 3-Methyl-2-oxobutanoic acid + H2O (R04441, EC 4.2.1.9). Catalysed by dihydroxy-acid dehydratase: ilvD (IT072_08540), ilvD (IT072_18220).

## Modules complete in this genome
* Valine/isoleucine biosynthesis, pyruvate => valine / 2-oxobutanoate => isoleucine (M00019)
* Pantothenate biosynthesis, valine/L-aspartate => pantothenate (M00119)
* Coenzyme A biosynthesis, pantothenate => CoA (M00120)
